One subsystem of KG1 (YunliEricHsieh/IMIC), a genome-scale metabolic model of an organism or community that the file does not name: 9 reactions and 9 genes.
The model file names no subsystems; reactions are grouped by the subsystem or pathway that their identifiers have in BiGG, VMH, KEGG or MetaCyc, so a group may be only a fragment of its pathway.

1. D-Fructose 1-phosphate D-glyceraldehyde-3-phosphate-lyase, EC 4.1.2.13
   D-fructose-1-phosphate <-> Glycerone-phosphate + D-Glyceraldehyde  (cytosol)
   Genes: gene-HLX43_07905

2. L-Rhamnulose-1-phosphate lactaldehyde-lyase, EC 4.1.2.19
   L-Rhamnulose 1-phosphate <-> Glycerone-phosphate + L-Lactaldehyde  (cytosol)
   Genes: gene-HLX43_13765

3. Protein-N(pai)-phosphohistidine:sugar N(pai)-phosphotransferase, EC 2.7.1.69
   L-Sorbose + Protein N-pros-phosphohistidine <-> L-Sorbose 1P + Protein histidine  (cytosol)
   Genes: gene-HLX43_11875

4. ATP:D-fructose-1-phosphate 6-phosphotransferase, EC 2.7.1.56
   ATP + D-fructose-1-phosphate -> ADP + H+ + D-fructose-1,6-bisphosphate  (cytosol)
   Genes: gene-HLX43_15840 and gene-HLX43_13430

5. D-Glucitol:NAD+ 2-oxidoreductase, EC 1.1.1.15, 1.1.1.14
   NAD + Sorbitol <-> NADH + H+ + D-Fructose  (cytosol)
   Genes: gene-HLX43_11370 and gene-HLX43_11825

6. L-Rhamnose ketol-isomerase, EC 5.3.1.14
   L-Rhamnose <-> L-Rhamnulose  (cytosol)
   Genes: gene-HLX43_13760

7. ATP:L-rhamnulose 1-phosphotransferase, EC 2.7.1.5
   ATP + L-Rhamnulose -> ADP + H+ + L-Rhamnulose 1-phosphate  (cytosol)
   Genes: gene-HLX43_13755

8. L-Rhamnose ketol-isomerase, EC 5.3.1.14
   beta-L-Rhamnose <-> L-Rhamnulose  (cytosol)
   Genes: gene-HLX43_13760

9. L-Rhamnose ketol-isomerase, EC 5.3.1.14
   alpha-L-Rhamnose <-> L-Rhamnulose  (cytosol)
   Genes: gene-HLX43_13760

Genes: gene-HLX43_07905, gene-HLX43_11875, gene-HLX43_15840, gene-HLX43_13430, gene-HLX43_13755, gene-HLX43_11370, gene-HLX43_11825, gene-HLX43_13760, gene-HLX43_13765

Subsystem: Fructose and mannose metabolism